One subsystem of E. coli iJR904 (bioasp/meneco-pp), a genome-scale metabolic model of an organism or community that the file does not name: 6 reactions.
The model file names no subsystems; reactions are grouped by the subsystem or pathway that their identifiers have in BiGG, VMH, KEGG or MetaCyc, so a group may be only a fragment of its pathway.

reaction | equation | compartment | EC | gene rule | PMID
Phosphoglycerate dehydrogenase | 3-Phospho-D-glycerate + NAD+ → H+ + 3-Phosphohydroxypyruvate + NADH | cytosol | 1.1.1.95 | - | -
Phosphoserine transaminase | 3-Phosphohydroxypyruvate + glu-L → 2-Oxoglutarate + pser-L | cytosol | 2.6.1.52 | - | -
Phosphoserine phosphatase (L-serine) | H2O + pser-L → ser-L + Phosphate | cytosol | 3.1.3.3 | - | -
L-serine deaminase | ser-L → Pyruvate + Ammonium | cytosol | 4.3.1.15, 4.3.1.17, 4.3.1.19 | - | -
D-serine deaminase | ser-D → Pyruvate + Ammonium | cytosol | 4.3.1.18 | - | -
L-threonine dehydrogenase | NAD+ + thr-L → L-2-Amino-3-oxobutanoate + H+ + NADH | cytosol | 1.1.1.103 | - | -

Subsystem: Glycine and Serine Metabolism